2014_09_17_model (marichards/methanococcus), a genome-scale metabolic model of an organism or community that the file does not name: subsystems with one or two reactions
The model file names no subsystems; reactions are grouped by the subsystem or pathway that their identifiers have in BiGG, VMH, KEGG or MetaCyc, so a group may be only a fragment of its pathway.

Benzoate degradation
1. 4-Carboxymuconolactone carboxy-lyase (rxn02483_c0), EC 4.1.1.44
   H + 4-Carboxymuconolactone -> 3-oxoadipate-enol-lactone + CO2  (cytosol)
   Genes: mmp0807 or mmp0486

Lysine degradation
1. L-Lysine 2,3-aminomutase (rxn00321_c0), EC 5.4.3.2
   L-Lysine <-> L-beta-Lysine  (cytosol)
   Genes: mmp0861
2. 6-Amino-2-oxohexanoate cyclation (rxn02916_c0)
   2-Oxo-6-aminocaproate -> H + H2O + delta1-Piperideine-2-carboxylate  (cytosol)
   Genes: unknown gene

Selenocompound metabolism
1. ATP:selenide, water phosphotransferase (rxn02569_c0), EC 2.7.9.3
   H2O + ATP + Selenide <-> 2 H + Phosphate + AMP + Selenophosphate  (cytosol)
   Genes: mmp1723

superpathway of chorismate metabolism
1. GTP 7,8-8,9-dihydrolase (rxn00299_c0), EC 3.5.4.16
   H2O + GTP -> H + Formate + 7_8-Dihydroneopterin_3'-triphosphate  (cytosol)
   Genes: mmp0034
2. 1,4-dihydroxy-2-naphthoate octaprenyltransferase (rxn08333_c0), EC 2.5.1.74
   H + Farnesylfarnesylgeraniol + 1-4-Dihydroxy-2-naphthoate -> CO2 + PPi + 2-Demethylmenaquinol_8  (cytosol)
   Genes: unknown gene

D-Alanine metabolism
1. L-Alanine racemase (rxn00283_c0), EC 5.1.1.1
   L-Alanine <-> D-Alanine  (cytosol)
   Genes: mmp1512
2. D-AlanineD-Alanine ligase (ADP-forming) (rxn00851_c0), EC 6.3.2.4
   ATP + 2 D-Alanine -> H + Phosphate + ADP + Ala-Ala  (cytosol)
   Genes: unknown gene

Glycerolipid metabolism
1. Glycerol:NAD+ oxidoreductase (rxn00763_c0), EC 1.1.1.-, 1.1.1.1, 1.1.1.21
   NAD + Glycerol <-> H + NADH + D-Glyceraldehyde  (cytosol)
   Genes: mmp0802
2. ATP:glycerol 3-phosphotransferase (rxn00615_c0), EC 2.7.1.30
   ATP + Glycerol -> ADP + Glycerol-3-phosphate  (cytosol)
   Genes: unknown gene

Butanoate metabolism
1. Acetoacetate:CoA ligase (AMP-forming) (rxn00988_c0), EC 6.2.1.16
   H + CoA + ATP + Acetoacetate -> PPi + AMP + Acetoacetyl-CoA  (cytosol)
   Genes: unknown gene and mmp0566

Glyoxylate and dicarboxylate metabolism
1. Formate F420 oxidoreductase (rxn00371_c0), EC 1.17.1.9, 1.2.1.2
   Formate + NAD -> CO2 + NADH  (cytosol)
   Genes: (mmp0138 and mmp0139) or (mmp1297 and mmp1298)
2. R-Tartrate hydro-lyase (rxn00245_c0), EC 4.2.1.32
   Tartrate -> H2O + Oxaloacetate  (cytosol)
   Genes: mmp1548 or mmp0130

Carbon fixation in photosynthetic organisms
1. D-Fructose 6-phosphate:D-glyceraldehyde-3-phosphate glycolaldehyde (rxn00785_c0), EC 2.2.1.1
   D-fructose-6-phosphate + Glyceraldehyde3-phosphate <-> D-Xylulose5-phosphate + D-Erythrose4-phosphate  (cytosol)
   Genes: mmp1113 or mmp1115

long-chain fatty acid activation
1. fatty-acid--CoA ligase (octadecanoate) (rxn09449_c0), EC 6.2.1.3
   H + CoA + ATP + Octadecanoate (n-C18:0) -> PPi + AMP + Stearyl CoA n C180CoA C39H66N7O17P3S  (cytosol)
   Genes: mmp0566
2. fatty-acid--CoA ligase (tetradecanoate) (rxn05736_c0), EC 6.2.1.3
   H + CoA + ATP + Myristic_acid -> PPi + AMP + Myristoyl-CoA  (cytosol)
   Genes: mmp0566

Pentose and glucuronate interconversions
1. UTP:alpha-D-glucose-1-phosphate uridylyltransferase (rxn00213_c0), EC 2.7.7.9
   UTP + Glucose-1-phosphate <-> PPi + UDP-glucose  (cytosol)
   Genes: mmp1091
2. UDPglucose:NAD+ oxidoreductase (rxn00211_c0), EC 1.1.1.22
   H2O + 2 NAD + UDP-glucose <-> 3 H + 2 NADH + UDPglucuronate  (cytosol)
   Genes: mmp0706

superpathway of purine nucleotides de novo biosynthesis II
1. glycinamide ribonucleotide transformylase (rxn04783_c0), EC 2.1.2.-
   Formate + ATP + GAR -> H + Phosphate + ADP + N-Formyl-GAR  (cytosol)
   Genes: mmp0123

superpathway of histidine, purine, and pyrimidine biosynthesis
1. dihydoorotic acid dehydrogenase (quinone8) (rxn08335_c0), EC 1.3.3.1, 1.3.5.2
   Ubiquinone-8 + S-Dihydroorotate -> Ubiquinol-8 + Orotate  (cytosol)
   Genes: mmp0439 and mmp0919

Fructose and mannose metabolism
1. L-Fuculose-1-phosphate lactaldehyde-lyase (rxn01620_c0), EC 4.1.2.17
   L-Fuculose1-phosphate <-> Glycerone-phosphate + L-Lactaldehyde  (cytosol)
   Genes: mmp1187
2. D-Mannose 6-phosphate 1,6-phosphomutase (rxn01329_c0), EC 5.4.2.8
   D-mannose-6-phosphate <-> D-Mannose1-phosphate  (cytosol)
   Genes: mmp1372 or mmp1077

Fatty acid biosynthesis
1. Palmitate:CoA ligase (AMP-forming) (rxn00947_c0), EC 6.2.1.3
   H + CoA + ATP + Palmitate -> PPi + AMP + Palmitoyl-CoA  (cytosol)
   Genes: mmp0566
2. beta-ketoacyl-ACP synthase (2) (rxn08766_c0), EC 2.3.1.180
   CO2 + CoA + Acetoacetyl-ACP -> H + Acetyl-CoA + Malonyl-acyl-carrierprotein-  (cytosol)
   Genes: mmp1211

Synthesis and degradation of ketone bodies
1. (S)-3-Hydroxy-3-methylglutaryl-CoA acetoacetyl-CoA-lyase (rxn01454_c0), EC 2.3.3.10, 4.1.3.5
   Acetyl-CoA + H2O + Acetoacetyl-CoA -> H + CoA + HMG-CoA  (cytosol)
   Genes: mmp1211

Galactose metabolism
1. UDPglucose 4-epimerase (rxn00214_c0), EC 5.1.3.2
   UDP-glucose <-> UDP-galactose  (cytosol)
   Genes: mmp1090

Phenylalanine metabolism
1. L-Phenylalanine:2-oxoglutarate aminotransferase (rxn00493_c0), EC 2.6.1.1, 2.6.1.5, 2.6.1.57
   2-Oxoglutarate + L-Phenylalanine <-> L-Glutamate + Phenylpyruvate  (cytosol)
   Genes: mmp1072 or (mmp1216 and mmp1527)
2. acetaldehyde:NAD+ oxidoreductase (CoA-acetylating) (rxn00171_c0), EC 1.2.1.10
   CoA + NAD + Acetaldehyde <-> H + Acetyl-CoA + NADH  (cytosol)
   Genes: mmp1423

Polyketide sugar unit biosynthesis
1. dTDP-4-amino-4,6-dideoxy-D-glucose:2-oxoglutarate aminotransferase (rxn01999_c0), EC 2.6.1.33
   2-Oxoglutarate + dTDP-4-amino-4_6-dideoxy-D-glucose <-> L-Glutamate + dTDP-4-oxo-6-deoxy-D-glucose  (cytosol)
   Genes: mmp0351

aerobic respiration I (cytochrome c)
1. succinate dehydrogenase (irreversible) (rxn09272_c0), EC 1.3.5.1, 1.3.99.1
   Succinate + Ubiquinone-8 <-> Fumarate + Ubiquinol-8  (cytosol)
   Genes: (mmp1277 and mmp1067) or mmp1277

enterobacterial common antigen biosynthesis
1. UDP-N-acetylglucosamine:undecaprenylphosphate N-acetylglucosamine -1-phosphate transferase (rxn08040_c0), EC 2.7.8.33
   UDP-N-acetylglucosamine + Undecaprenylphosphate <-> UMP + Undecaprenyl_diphospho_N-acetyl-glucosamine  (cytosol)
   Genes: mmp1423

rubber biosynthesis
1. Farnesyl diphosphate:Isopentenyl diphosphate farnesyl transferase (rxn03843_c0), EC 2.5.1.-
   Isopentenyldiphosphate + Farnesyldiphosphate -> PPi + trans_trans_cis-Geranylgeranyl_diphosphate  (cytosol)
   Genes: mmp1345

Carbon fixation pathways in prokaryotes
1. Succinate:(acceptor) oxidoreductase (rxn00288_c0), EC 1.3.99.1
   Fumarate + FADH2 -> Succinate + FAD  (cytosol)
   Genes: mmp1277 and unknown gene and mmp1067

(aminomethyl)phosphonate degradation
1. Pyrophosphate phosphohydrolase (rxn00001_c0), EC 3.6.1.1
   H2O + PPi -> 2 H + 2 Phosphate  (cytosol)
   Genes: mmp0219

aminopropanol phosphate biosynthesis II
1. L-2-amino-3-oxobutanoate decarboxylation (spontaneous) (rxn02666_c0)
   CO2 + Aminoacetone <-> H + L-2-Amino-acetoacetate  (cytosol)
   Genes: unknown gene

Tropane, piperidine and pyridine alkaloid biosynthesis
1. 2-Aminoadipate 6-semialdehyde (rxn01664_c0), EC 1.4.1.18
   2-Aminoadipate_6-semialdehyde -> H + H2O + delta1-Piperideine-6-L-carboxylate  (cytosol)
   Genes: unknown gene

Sulfur metabolism
1. hydrogen-sulfide:NADP+ oxidoreductase (rxn00623_c0), EC 1.8.1.2, 1.8.2.2
   4 H + Sulfite + 3 NADPH -> 3 H2O + 3 NADP + H2S  (cytosol)
   Genes: mmp0078

heptadecane biosynthesis
1. acyl-[acyl-carrier-protein] synthetase  (n-C18:0) (rxn08019_c0), EC 6.2.1.20
   H + ATP + Octadecanoate (n-C18:0) + ACP -> PPi + AMP + Octadecanoyl-ACP  (cytosol)
   Genes: unknown gene

L-lysine biosynthesis I
1. L-Aspartate-4-semialdehyde hydro-lyase (adding pyruvate and (rxn01644_c0), EC 4.2.1.52
   L-Aspartate4-semialdehyde + Pyruvate -> H + 2 H2O + Dihydrodipicolinate  (cytosol)
   Genes: mmp0576

L-isoleucine degradation I
1. (S)-3-methyl-2-oxopentanoate:NAD+ 2-oxidoreductase (rxn02269_c0), EC 1.2.1.-, 1.2.1.25
   CoA + NAD + 3MOP -> CO2 + NADH + 2-Methylbutyryl-CoA  (cytosol)
   Genes: mmp1259

L-leucine degradation I
1. 4-Methyl-2-oxopentanoate:NAD+ oxidoreductase (rxn01207_c0), EC 1.2.1.25
   CoA + NAD + 4MOP -> CO2 + NADH + Isovaleryl-CoA  (cytosol)
   Genes: unknown gene

Lipid A-core biosynthesis (E. coli K-12)
1. heptosyltransferase I (LPS core synthesis) (rxn08710_c0), EC 2.4.-.-
   ADP-L-glycero-D-manno-heptose + kdo2-lipid_a -> ADP + heptosyl-kdo2-lipidA  (cytosol)
   Genes: unknown gene
2. heptosyltransferase II (LPS core synthesis) (rxn08711_c0), EC 2.-.-.-
   ADP-L-glycero-D-manno-heptose + heptosyl-kdo2-lipidA -> ADP + heptosyl-heptosyl-kdo2-lipidA  (cytosol)
   Genes: unknown gene

Taurine and hypotaurine metabolism
1. Taurine, 2-oxoglutarate:O2 oxidoreductase (sulfite-forming) (rxn03630_c0), EC 1.14.11.17
   2-Oxoglutarate + O2 + Taurine -> CO2 + Sulfite + Succinate + Aminoacetaldehyde  (cytosol)
   Genes: unknown gene
2. ATP:acetate phosphotransferase (rxn00225_c0), EC 2.7.2.1, 2.7.2.15
   ADP + Acetylphosphate -> H + Acetate + ATP  (cytosol)
   Genes: unknown gene

Glycerophospholipid metabolism
1. sn-Glycerol-3-phosphate:NAD+ 2-oxidoreductase (rxn00611_c0), EC 1.1.1.8, 1.1.1.94
   H + NADH + Glycerone-phosphate -> NAD + Glycerol-3-phosphate  (cytosol)
   Genes: unknown gene

superpathway of (Kdo)2-lipid A biosynthesis
1. D-Arabinose-5-phosphate ketol-isomerase (rxn01117_c0), EC 5.3.1.13
   D-Ribulose5-phosphate -> D-Arabinose5-phosphate  (cytosol)
   Genes: mmp1016

beta-Alanine metabolism
1. L-Aspartate 1-carboxy-lyase (rxn00346_c0), EC 4.1.1.11, 4.1.1.15
   H + L-Aspartate -> CO2 + beta-Alanine  (cytosol)
   Genes: unknown gene
2. (R)-Pantoate:beta-alanine ligase (AMP-forming) (rxn01791_c0), EC 6.3.2.1
   ATP + Pantoate + beta-Alanine -> PPi + AMP + PAN  (cytosol)
   Genes: mmp0087

ophiobolin F biosynthesis
1. GGTT (rxn05287_c0), EC 2.5.1.81
   Isopentenyldiphosphate + Geranylgeranyl_diphosphate -> PPi + All trans Pentaprenyl diphosphate C25H41O7P2  (cytosol)
   Genes: mmp0045

Fatty Acid Degradation
1. Acetyl-CoA:acetyl-CoA C-acetyltransferase (rxn00178_c0), EC 2.3.1.9
   2 Acetyl-CoA -> CoA + Acetoacetyl-CoA  (cytosol)
   Genes: mmp1212

Exchange
1. GramNegativeBiomass auto biomass (biomass0)
   0.246697 L-Arginine + 0.00309647 CoA + 0.127801 L-Methionine + 35.5403 H2O + 0.427934 L-Alanine + 0.211073 L-Threonine + 0.00309647 NADP + 0.00309647 Mg + 0.00309647 Menaquinone_8 + 0.00309647 NAD + 0.00309647 Riboflavin + 40.1102 ATP + 0.200831 L-Aspartate + 0.50987 Glycine + 0.285438 L-Lysine + 0.179456 L-Serine + 0.00309647 Siroheme + 0.00309647 Fe2 + 0.0841036 CTP + 0.135407 GTP + 0.00309647 Putrescine + 0.00309647 Spermidine + 0.219088 L-Glutamate + 0.219088 L-Glutamine + 0.0214393 dATP + 0.0761465 L-Cysteine + 0.0214393 TTP + 0.375389 L-Leucine + 0.00309647 K + 0.00309647 S-Adenosyl-L-methionine + Protein_biosynthesis + 0.0908319 UTP + 0.120677 L-Tyrosine + DNA_replication + 0.00309647 Co2 + 0.200831 L-Asparagine + 0.00309647 FAD + 0.00309647 Ubiquinone-8 + 0.0250106 Bactoprenyl_diphosphate + 0.0472019 L-Tryptophan + 0.0106076 dCTP + 0.00309647 Pyridoxal_phosphate + 0.184355 L-Proline + 0.00309647 TPP + RNA_transcription + 0.241799 L-Isoleucine + 0.154519 L-Phenylalanine + 0.0106076 dGTP + 0.0792636 L-Histidine + 0.00309647 Cl- + 0.352233 L-Valine + 0.00309647 Sulfate + 0.00309647 2-Demethylmenaquinone_8 + 0.00309647 fe3 + 0.0250106 Peptidoglycan_polymer_n_subunits + 0.010648 Isoheptadecanoylcardiolipin_B._subtilis + 0.010648 Stearoylcardiolipin_B._subtilis + 0.010648 Diisoheptadecanoylphosphatidylethanolamine + 0.010648 Diisoheptadecanoylphosphatidylglycerol + 0.00309647 GSH + 0.010648 Dianteisoheptadecanoylphosphatidylethanolamine + 0.00309647 Ca2 + 0.010648 Dianteisoheptadecanoylphosphatidylglycerol + 0.00309647 5-Methyltetrahydrofolate + 0.00309647 Tetrahydrofolate + 0.0250106 core_oligosaccharide_lipid_A + 0.010648 Phosphatidylglycerol_dioctadecanoyl + 0.00309647 Calomide + 0.010648 Anteisoheptadecanoylcardiolipin_B._subtilis + 0.00309647 ACP + 0.010648 phosphatidylethanolamine_dioctadecanoyl + 0.00309647 10-Formyltetrahydrofolate + 0.00309647 Heme -> 40 H + 39.9969 Phosphate + 40 ADP + 0.484612 PPi + 0.00309647 Dimethylbenzimidazole + 0.00309647 apo-ACP + Biomass + 0.0250106 Peptidoglycan_polymer_n-1_subunits + 0.00309647 Cobinamide  (cytosol)

glycolysis V (Pyrococcus)
1. ADP:D-glucose 6-phosphotransferase (rxn04042_c0), EC 2.7.1.147
   ADP + (2R,3S,4R,5R)-2,3,4,5,6-pentahydroxyhexanal <-> D-glucose-6-phosphate + AMP  (cytosol)
   Genes: mmp1296

coenzyme M biosynthesis I
1. sulfomethyl thiazolidine synthase (rxn10603_c0)
   L-Cysteine + sulfoacetaldehyde <-> H2O + 2-(sulfomethyl)thiazolidine-4-carboxylate  (cytosol)
2. coenzyme M synthase (rxn10479_c0)
   H2O + sulfoethylcysteine <-> NH3 + CoM + Pyruvate  (cytosol)

mixed acid fermentation
1. Formate-hydrogen lyase (rxn08518_c0)
   H + Formate -> CO2 + H2  (cytosol)
   Genes: mmp1298

superpathway of branched chain amino acid biosynthesis
1. ketol-acid reductoisomerase (2-Acetolactate) (rxn08764_c0), EC 1.1.1.86
   H + NADPH + 2-Aceto-2-hydroxybutanoate <-> NADP + 2_3-Dihydroxy-3-methylvalerate  (cytosol)
   Genes: mmp0654

Transport, extracellular
1. ATP synthase:Sodium utilizing (ATPS), EC 3.6.1.15, 3.6.1.3, 3.6.1.5
   H [cytosol] + Phosphate [cytosol] + ADP [cytosol] + 4 Na [extracellular space] <-> H2O [cytosol] + ATP [cytosol] + 4 Na [cytosol]
   Genes: mmp1038 and mmp1039 and mmp1040 and mmp1041 and mmp1042 and mmp1043 and mmp1044 and mmp1045 and mmp1046